A KEGG organism pathway
Organism: Lactobacillus delbrueckii subsp. bulgaricus ATCC 11842 (Prokaryotes > Bacteria > Bacilli > Lactobacillus)
Projected from a reference pathway through KEGG orthologs, so not all of it need apply to this organism.

## Reactions
- Riboflavin => FMN. ATP + Riboflavin <=> ADP + FMN (R00549, EC 2.7.1.26). Catalysed by riboflavin kinase / FMN adenylyltransferase: ribC (Ldb1316).
- FMN => FAD. ATP + FMN <=> Diphosphate + FAD (R00161, EC 2.7.7.2). Catalysed by riboflavin kinase / FMN adenylyltransferase: ribC.
- FMN => Reduced FMN. Reduced FMN + NAD+ <=> FMN + NADH + H+ (R05705, EC 1.5.1.36). Catalysed by flavin reductase (NADH) subunit 1: Ldb2061; flavin reductase (NADH) subunit 2: Ldb2060.
- FMN => Reduced FMN. Reduced FMN + NADP+ <=> FMN + NADPH + H+ (R05706, EC 1.5.1.38). Catalysed by FMN reductase (NADPH): Ldb1039.
- Riboflavin => Reduced riboflavin. Reduced riboflavin + NAD+ <=> Riboflavin + NADH + H+ (R09750, EC 1.5.1.36). Catalysed by flavin reductase (NADH) subunit 1: Ldb2061; flavin reductase (NADH) subunit 2: Ldb2060.
- FAD => FADH2. FADH2 + NAD+ <=> FAD + NADH + H+ (R09748, EC 1.5.1.36). Catalysed by flavin reductase (NADH) subunit 1: Ldb2061; flavin reductase (NADH) subunit 2: Ldb2060.
- Dimethylallyl diphosphate => Dimethylallyl phosphate. Dimethylallyl diphosphate + H2O <=> Dimethylallyl phosphate + Orthophosphate (R12896, EC 3.6.1.-). Catalysed by ADP-ribose diphosphatase: Ldb0750, Ldb1691.

The pathway described above: Riboflavin metabolism - Lactobacillus delbrueckii subsp. bulgaricus ATCC 11842
KEGG pathway ldb00740
Class: Metabolism > Metabolism of cofactors and vitamins
